One subsystem of AGORA2 Streptococcus pneumoniae 2070425, a genome-scale metabolic model of Streptococcus pneumoniae 2070425, version 2.01: 18 reactions and 6 genes.

1. Amylomaltase (maltotriose), EC 2.4.1.25
   Maltose + maltotriose -> D-glucose + Maltotetraose  (cytosol)
   Genes: AMCSP05_RS13410
   MetaNetX MNXR94163

2. beta-glucosidase (methyl-alpha-D-glucoside), EC 3.2.1.21
   H2O + alpha-Methyl-D-glucoside <-> D-glucose + methanol  (cytosol)
   Genes: AMCSP05_RS12815 or AMCSP05_RS04775
   MetaNetX MNXR94312

3. beta-glucosidase, EC 3.2.1.21
   H2O + beta-Methylglucoside <-> D-glucose + methanol  (cytosol)
   Genes: AMCSP05_RS12815 or AMCSP05_RS04775
   MetaNetX MNXR94313

4. Amylomaltase (maltotetraose), EC 2.4.1.25
   Maltose + Maltotetraose -> D-glucose + maltopentaose  (cytosol)
   Genes: AMCSP05_RS13410
   MetaNetX MNXR94164

5. Amylomaltase (maltopentaose), EC 2.4.1.25
   Maltose + maltopentaose -> D-glucose + Maltohexaose  (cytosol)
   Genes: AMCSP05_RS13410
   MetaNetX MNXR94165

6. Amylomaltase (maltohexaose), EC 2.4.1.25
   Maltose + Maltohexaose -> D-glucose + maltoheptaose  (cytosol)
   Genes: AMCSP05_RS13410
   MetaNetX MNXR94166

7. Maltodextrin phosphorylase (maltoheptaose), EC 2.4.1.1
   maltoheptaose + phosphate <-> D-Glucose 1-phosphate + Maltohexaose  (cytosol)
   Genes: AMCSP05_RS13405
   MetaNetX MNXR39736

8. Maltodextrin phosphorylase (maltopentaose), EC 2.4.1.1
   maltopentaose + phosphate <-> D-Glucose 1-phosphate + Maltotetraose  (cytosol)
   Genes: AMCSP05_RS13405
   MetaNetX MNXR83380

9. Maltodextrin phosphorylase (maltohexaose), EC 2.4.1.1
   Maltohexaose + phosphate <-> D-Glucose 1-phosphate + maltopentaose  (cytosol)
   Genes: AMCSP05_RS13405
   MetaNetX MNXR39735

10. Alpha-Amylase, Extracellular (Glygn2 -> Glygn4)
   glycogen, structure 2 (glycogenin-1,6-{7[1,4-Glc], 4[1,4-Glc]}) + 8 H2O -> 8 D-glucose + glycogen, structure 4 (glycogenin-1,6-{2[1,4-Glc], [1,4-Glc]})  (extracellular space)
   MetaNetX MNXR95833

11. Oligo-1, 6-Glucosidase (Glygn4 -> Glygn5), Extracellular
   glycogen, structure 4 (glycogenin-1,6-{2[1,4-Glc], [1,4-Glc]}) + H2O -> D-glucose + glycogen, structure 5 (glycogenin-2[1,4-Glc])  (extracellular space)
   MetaNetX MNXR102083

12. Glucoamylase, Extracellular (Glygn5 -> Malt)
   glycogen, structure 5 (glycogenin-2[1,4-Glc]) + H2O -> Tyr-194 of apo-glycogenin protein (primer for glycogen synthesis) + Maltose  (extracellular space)
   MetaNetX MNXR100033

13. 1,4-beta-D-Glucan glucohydrolase, EC 3.2.1.21
   cellobiose + H2O -> 2 D-glucose  (cytosol)
   Genes: AMCSP05_RS12815 or AMCSP05_RS04775
   MetaNetX MNXR6106

14. beta-fructofuranosidase, EC 3.2.1.26
   H2O + Sucrose 6-phosphate -> D-Fructose + D-Glucose 6-phosphate  (cytosol)
   MetaNetX MNXR82862

15. glycogen synthase (ADPGlc), EC 2.4.1.21
   ADP alpha-D-glucoside(2-) -> ADP + Glycogen + H+  (cytosol)
   Genes: AMCSP05_RS08500
   MetaNetX MNXR80378

16. glycogen phosphorylase
   Glycogen + phosphate -> D-Glucose 1-phosphate  (cytosol)
   Genes: AMCSP05_RS13405
   MetaNetX MNXR93939

17. maltose-6-phosphate hydrolase, EC 3.2.1.122
   H2O + Maltose 6-phosphate -> D-Glucose 6-phosphate + D-glucose  (cytosol)
   MetaNetX MNXR93691

18. trehalose-6-phosphate hydrolase, EC 3.2.1.93
   H2O + alpha,alpha-Trehalose 6-phosphate -> D-Glucose 6-phosphate + D-glucose  (cytosol)
   Genes: AMCSP05_RS11700
   MetaNetX MNXR93690

Subsystem: Starch and sucrose metabolism